Pathway: Acarbose and validamycin biosynthesis - Methylorubrum extorquens AM1
KEGG pathway mea00525
Organism: Methylorubrum extorquens AM1 (Prokaryotes > Bacteria > Alphaproteobacteria > Methylorubrum)
The steps and any description are KEGG's general ones. This genome's genes are matched to them by orthology.
Class: Metabolism > Biosynthesis of other secondary metabolites

[Reactions]
* D-Glucose 1-phosphate => dTDP-glucose. dTTP + D-Glucose 1-phosphate <=> Diphosphate + dTDP-glucose (R02328, EC 2.7.7.24). Catalysed by glucose-1-phosphate thymidylyltransferase: rffH (Mex_1p2397), rffH (Mex_1p4039).
* dTDP-glucose => dTDP-4-oxo-6-deoxy-D-glucose. dTDP-glucose <=> dTDP-4-oxo-6-deoxy-D-glucose + H2O (R06513, EC 4.2.1.46). Catalysed by dTDP-glucose 4,6-dehydratase: rffG (Mex_1p2395), rffG (Mex_1p4041).
